One subsystem of Faecimonas_sp017886705_corn_gapFilled_adapted (ParkinsonLab/Chicken_microbiome), a genome-scale metabolic model of an organism or community that the file does not name: 4 reactions and 1 gene.

1. 4-Hydroxymuconic-semialdehyde:NAD+ oxidoreductase, EC 1.2.1.61
   H2O + NAD + 4-Hydroxymuconic semialdehyde -> 2 H+ + NADH + Maleylacetate  (cytosol)
   Genes: k141_131_7979_9397
   KEGG R05236; MetaNetX MNXR109412

2. 3-oxoadipate:NAD+ oxidoreductase, EC 1.3.1.32
   H+ + NADH + Maleylacetate -> NAD + 3-Oxoadipate  (cytosol)
   Genes: k141_131_7979_9397
   KEGG R02988; MetaNetX MNXR107871

3. 3-oxoadipate:NADP+ oxidoreductase, EC 1.3.1.32
   H+ + NADPH + Maleylacetate -> NADP + 3-Oxoadipate  (cytosol)
   Genes: k141_131_7979_9397
   KEGG R02989; MetaNetX MNXR107872

4. maleylacetate reductase, EC 1.3.1.32
   H+ + NADH + 5-Methylmaleylacetate -> NAD + 2-Methyl-3-oxoadipate  (cytosol)
   Genes: k141_131_7979_9397

Subsystem: 4-hydroxyacetophenone degradation